Organism: Bos taurus
Category: Metabolite Pathway / Metabolic
Propagated by homology from SMP0025770

Description
A triglyceride (TG, triacylglycerol, TAG, or triacylglyceride) is an ester derived from glycerol and three fatty acids. Triglycerides are the main constituents of body fat in humans and other animals, as well as vegetable fat. They are also present in the blood to enable the bidirectional transference of adipose fat and blood glucose from the liver, and are a major component of human skin oils. (Wikipedia) De novo biosynthesis of triglycerides is also known as the phosphatidic acid pathway, and it is mainly associated with the liver and adipose tissue. All membrane-localized enzymes are coloured dark green in the image. First, dihydroxyacetone phosphate (or glycerone phosphate) from glycolysis is used by the cytosolic enzyme glycerol-3-phosphate dehydrogenase [NAD(+)] to synthesize sn-glycerol 3-phosphate. Second, the mitochondrial outer membrane enzyme glycerol-3-phosphate acyltransferase esterifies an acyl-group to the sn-1 position of sn-glycerol 3-phosphate to form 1-acyl-sn-glycerol 3-phosphate (lysophosphatidic acid or LPA). The next three steps are localized to the endoplasmic reticulum membrane. The enzyme 1-acyl-sn-glycerol-3-phosphate acyltransferase converts LPA into phosphatidic acid (1,2-diacyl-sn-glycerol 3-phosphate) by esterifying an acyl-group to the sn-2 position of the glycerol backbone. Next, magnesium-dependent phosphatidate phosphatase catalyzes the conversion of phosphatidic acid into diacylglycerol. Last, the enzyme diacylglycerol O-acyltransferase synthesizes triacylglycerol from diacylglycerol and a fatty acyl-CoA.

Reactions among these elements
1. Dihydroxyacetone phosphate + NADH => Glycerol 3-phosphate + NAD; enzyme: Glycerol-3-phosphate dehydrogenase [NAD(+)], cytoplasmic (GPD1)
2. Stearidonoyl-CoA + Glycerol 3-phosphate => Coenzyme A + LysoPA(18:4(6Z,9Z,12Z,15Z)/0:0); enzyme: Glycerol-3-phosphate acyltransferase (GNPAT)
3. LysoPA(18:4(6Z,9Z,12Z,15Z)/0:0) + Tetradecanoyl-CoA  => Coenzyme A + PA(18:4(6Z,9Z,12Z,15Z)/14:0); enzyme: 1-Acyl-sn-glycerol-3-phosphate acyltransferase
4. PA(18:4(6Z,9Z,12Z,15Z)/14:0) + Water => DG(18:4(6Z,9Z,12Z,15Z)/14:0/0:0) + Phosphate; enzyme: Phosphatidate phosphatase
5. DG(18:4(6Z,9Z,12Z,15Z)/14:0/0:0) + Eicosapentaenoyl-CoA => TG(18:4(6Z,9Z,12Z,15Z)/14:0/20:5(5Z,8Z,11Z,14Z,17Z)) + Coenzyme A; enzyme: Diacylglycerol O-acyltransferase

Proteins
Glycerol-3-phosphate dehydrogenase [NAD(+)], cytoplasmic (GPD1, Q5EA88)

Metabolites
Coenzyme A; DG(18:4(6Z,9Z,12Z,15Z)/14:0/0:0); Dihydroxyacetone phosphate; Eicosapentaenoyl-CoA; Glycerol 3-phosphate; Hydrogen Ion; LysoPA(18:4(6Z,9Z,12Z,15Z)/0:0); NAD; NADH; PA(18:4(6Z,9Z,12Z,15Z)/14:0); Phosphate; Stearidonoyl-CoA; Tetradecanoyl-CoA ; TG(18:4(6Z,9Z,12Z,15Z)/14:0/20:5(5Z,8Z,11Z,14Z,17Z)); Water

References
PMID 16305752, PMID 16276094, PMID 11860120, PMID 19393038, PMID 11827942, PMID 12077321

Pathway: De Novo Triacylglycerol Biosynthesis TG(18:4(6Z,9Z,12Z,15Z)/14:0/20:5(5Z,8Z,11Z,14Z,17Z)) (SMP0157949, PW159618)